A KEGG organism pathway
Organism: Cardinium endosymbiont of Sogatella furcifera (Prokaryotes > Bacteria > Bacteroidota > Cardinium)
Genes are placed on KEGG's reference pathway by orthology. The organism may not use every step.

Reactions
* UDP-N-acetyl-alpha-D-glucosamine => UDP-N-acetyl-3-(1-carboxyvinyl)-D-glucosamine. Phosphoenolpyruvate + UDP-N-acetyl-alpha-D-glucosamine <=> UDP-N-acetyl-3-(1-carboxyvinyl)-D-glucosamine + Orthophosphate (R00660, EC 2.5.1.7). Catalysed by UDP-N-acetylglucosamine 1-carboxyvinyltransferase: CE557_615.
* UDP-N-acetyl-3-(1-carboxyvinyl)-D-glucosamine => UDP-N-acetylmuramate. UDP-N-acetylmuramate + NAD+ <=> UDP-N-acetyl-3-(1-carboxyvinyl)-D-glucosamine + NADH + H+ (R03191, EC 1.3.1.98). Catalysed by UDP-N-acetylmuramate dehydrogenase: CE557_309.
* UDP-N-acetyl-3-(1-carboxyvinyl)-D-glucosamine => UDP-N-acetylmuramate. UDP-N-acetylmuramate + NADP+ <=> UDP-N-acetyl-3-(1-carboxyvinyl)-D-glucosamine + NADPH + H+ (R03192, EC 1.3.1.98). Catalysed by UDP-N-acetylmuramate dehydrogenase: CE557_309.

The pathway described above: Amino sugar and nucleotide sugar metabolism - Cardinium endosymbiont of Sogatella furcifera
KEGG pathway cec00520
Class: Metabolism > Glycan biosynthesis and metabolism
